Gut microbiome atlas model msp_1035: Valine, leucine and isoleucine degradation
Organism: Mobilibacterium timonense (metagenomic species pangenome msp_1035)
8 reactions.
The model file names no subsystems; reactions are grouped by the subsystem or pathway that their identifiers have in BiGG, VMH, KEGG or MetaCyc, so a group may be only a fragment of its pathway.

- ATP + Propionyl-CoA + H2CO3 -> ADP + Phosphate + H+ + D-methylmalonyl-CoA in the cytosol. Propanoyl-CoA:carbon-dioxide ligase (ADP-forming) (EC 6.4.1.3), no gene assigned.
- 2-Oxoglutarate + L-Isoleucine <-> L-Glutamate + 3MOP in the cytosol. L-Isoleucine:2-oxoglutarate aminotransferase (EC 2.6.1.42), no gene assigned.
- 2-Oxoglutarate + L-Leucine <-> L-Glutamate + 4MOP in the cytosol. L-Leucine:2-oxoglutarate aminotransferase (EC 2.6.1.42, 2.6.1.6, 2.6.1.67), no gene assigned.
- 2-Oxoglutarate + L-Valine <-> L-Glutamate + 3-Methyl-2-oxobutanoate in the cytosol. L-Valine:2-oxoglutarate aminotransferase (EC 2.6.1.42, 2.6.1.6), no gene assigned.
- NADH + NH3 + H+ + 3-Methyl-2-oxobutanoate -> H2O + NAD + L-Valine in the cytosol. L-Valine:NAD+ oxidoreductase(deaminating) (EC 1.4.1.9), no gene assigned.
- NADH + NH3 + H+ + 4MOP -> H2O + NAD + L-Leucine in the cytosol. L-leucine:NAD+ oxidoreductase(deaminating) (EC 1.4.1.9), no gene assigned.
- H2O + NAD + 3-Oxo-2-methylpropanoate -> NADH + 2 H+ + Methylmalonate in the cytosol. (S)-Methylmalonate semialdehyde:NAD+ oxidoreductase (EC 1.2.1.3), no gene assigned.
- NADH + NH3 + H+ + beta-Ketoisocaproate -> H2O + NAD + L-beta-Leucine in the cytosol. (3R)-beta-Leucine:NAD+ oxidoreductase(deaminating) (EC 1.4.1.9), no gene assigned.